One subsystem of 314723.4 (emmamglass/PATHGENN), a genome-scale metabolic model of Borrelia hermsii DAH: 3 reactions and 3 genes.
The model file names no subsystems; reactions are grouped by the subsystem or pathway that their identifiers have in BiGG, VMH, KEGG or MetaCyc, so a group may be only a fragment of its pathway.
Identifiers like bhr:BH0589 are KEGG genes, often of other species, which seem to stand in for this genome's matching genes.

1. PTAALT-RXN, EC 2.3.1.-, 2.3.1.222, 2.3.1.8
   Propionyl-CoA + Phosphate <=> Propionyl phosphate + CoA  (cytosol)
   Genes: bhr:BH0589

2. ATP:propanoate phosphotransferase, EC 2.7.2.1, 2.7.2.15
   Propionate + ATP <=> ADP + Propionyl phosphate  (cytosol)
   Genes: bhr:BH0622

3. 2-Hydroxybutyrate:NAD+ oxidoreductase, EC 1.1.1.27
   2-Hydroxybutyrate + NAD <=> NADH + H+ + 2-Oxobutyrate  (cytosol)
   Genes: bhr:BH0087

Genes: bhr:BH0589, bhr:BH0622, bhr:BH0087

Subsystem: Propanoate metabolism